Cardiolipin Biosynthesis CL(18:1(9Z)/20:3(11Z,14Z,17Z)/16:0/20:3(11Z,14Z,17Z)) (SMP0654152)

Organism: Rattus norvegicus
Category: Metabolite Pathway / Metabolic
Propagated by homology from SMP0215361

Description
Cardiolipin (CL) is an important component of the inner mitochondrial membrane where it constitutes about 20% of the total lipid composition. It is essential for the optimal function of numerous enzymes that are involved in mitochondrial energy metabolism (Wikipedia). Cardiolipin biosynthesis occurs mainly in the mitochondria, but there also exists an alternative synthesis route for CDP-diacylglycerol that takes place in the endoplasmic reticulum. This second route may supplement this pathway. All membrane-localized enzymes are coloured dark green in the image. First, dihydroxyacetone phosphate (or glycerone phosphate) from glycolysis is used by the cytosolic enzyme glycerol-3-phosphate dehydrogenase [NAD(+)] to synthesize sn-glycerol 3-phosphate. Second, the mitochondrial outer membrane enzyme glycerol-3-phosphate acyltransferase esterifies an acyl-group to the sn-1 position of sn-glycerol 3-phosphate to form 1-acyl-sn-glycerol 3-phosphate (lysophosphatidic acid or LPA). Third, the enzyme 1-acyl-sn-glycerol-3-phosphate acyltransferase converts LPA into phosphatidic acid (PA or 1,2-diacyl-sn-glycerol 3-phosphate) by esterifying an acyl-group to the sn-2 position of the glycerol backbone. PA is then transferred to the inner mitochondrial membrane to continue cardiolipin synthesis. Fourth, magnesium-dependent phosphatidate cytidylyltransferase catalyzes the conversion of PA into CDP-diacylglycerol. Fifth, CDP-diacylglycerol--glycerol-3-phosphate 3-phosphatidyltransferase synthesizes phosphatidylglycerophosphate (PGP). Sixth, phosphatidylglycerophosphatase and protein-tyrosine phosphatase dephosphorylates PGP to form phosphatidylglycerol (PG). Last, cardiolipin synthase catalyzes the synthesis of cardiolipin by transferring a phosphatidyl group from a second CDP-diacylglycerol to PG. It requires a divalent metal cation cofactor.

References
PMID 15057822, PMID 22673903, PMID 15489334, PMID 15632090